Inositol phosphate metabolism in Saccharomyces cerevisiae S288C (part 2 of 2)
Subsystem of The Consensus Genome-Scale Metabolic Model of Yeast (hongzhonglu/digital_cell_course), a genome-scale metabolic model of Saccharomyces cerevisiae S288C. It holds 134 reactions and 15 genes.

72. PI 3-P phosphatase (1-18:0, 2-18:1), cell envelope, EC 3.1.3.-, 3.1.3.36
   H2O + 1-phosphatidyl-1D-myo-inositol 3-phosphate (1-18:0, 2-18:1) → 2 H+ + 1-phosphatidyl-1D-myo-inositol (1-18:0, 2-18:1) + phosphate  (cell envelope)
   Genes: INP52 [YNL106C] or INP53 [YOR109W]
   Evidence: PMID 22345606
   Note: model.S(600,1792) curated (PR #222)

73. phosphatidylinositol 4-kinase (1-18:0, 2-18:1), cell envelope, EC 2.7.1.67
   H+ + ATP + 1-phosphatidyl-1D-myo-inositol (1-18:0, 2-18:1) → ADP + 1-phosphatidyl-1D-myo-inositol 4-phosphate (1-18:0, 2-18:1)  (cell envelope)
   Genes: LSB6 [YJL100W] or STT4 [YLR305C]
   Evidence: PMID 22345606
   Note: model.S(600,1510) curated (PR #222)

74. PI 4-P phosphatase (1-18:0, 2-18:1), cell envelope, EC 3.1.3.-, 3.1.3.36
   1-phosphatidyl-1D-myo-inositol 4-phosphate (1-18:0, 2-18:1) + H2O → 2 H+ + 1-phosphatidyl-1D-myo-inositol (1-18:0, 2-18:1) + phosphate  (cell envelope)
   Genes: INP52 [YNL106C] or INP53 [YOR109W]
   Evidence: PMID 22345606
   Note: model.S(600,1824) curated (PR #222)

75. PI 3,5-P2 phosphatase (1-18:1, 2-18:1), cell envelope, EC 3.1.3.-, 3.1.3.36
   H2O + 1-phosphatidyl-1D-myo-inositol 3,5-bisphosphate (1-18:1, 2-18:1) → 2 H+ + phosphate + 1-phosphatidyl-1D-myo-inositol 3-phosphate (1-18:1, 2-18:1)  (cell envelope)
   Genes: INP52 [YNL106C] or INP53 [YOR109W]
   Evidence: PMID 22345606
   Note: model.S(600,1857) curated (PR #222)

76. PI 3-P phosphatase (1-18:1, 2-18:1), cell envelope, EC 3.1.3.-, 3.1.3.36
   H2O + 1-phosphatidyl-1D-myo-inositol 3-phosphate (1-18:1, 2-18:1) → 2 H+ + 1-phosphatidyl-1D-myo-inositol (1-18:1, 2-18:1) + phosphate  (cell envelope)
   Genes: INP52 [YNL106C] or INP53 [YOR109W]
   Evidence: PMID 22345606
   Note: model.S(600,1793) curated (PR #222)

77. phosphatidylinositol 4-kinase (1-18:1, 2-18:1), cell envelope, EC 2.7.1.67
   H+ + ATP + 1-phosphatidyl-1D-myo-inositol (1-18:1, 2-18:1) → ADP + 1-phosphatidyl-1D-myo-inositol 4-phosphate (1-18:1, 2-18:1)  (cell envelope)
   Genes: LSB6 [YJL100W] or STT4 [YLR305C]
   Evidence: PMID 22345606
   Note: model.S(600,1511) curated (PR #222)

78. PI 4-P phosphatase (1-18:1, 2-18:1), cell envelope, EC 3.1.3.-, 3.1.3.36
   1-phosphatidyl-1D-myo-inositol 4-phosphate (1-18:1, 2-18:1) + H2O → 2 H+ + 1-phosphatidyl-1D-myo-inositol (1-18:1, 2-18:1) + phosphate  (cell envelope)
   Genes: INP52 [YNL106C] or INP53 [YOR109W]
   Evidence: PMID 22345606
   Note: model.S(600,1825) curated (PR #222)

79. PI 3,5-P2 phosphatase (1-16:0, 2-16:1), cytoplasm, EC 3.1.3.-, 3.1.3.36
   H2O + 1-phosphatidyl-1D-myo-inositol 3,5-bisphosphate (1-16:0, 2-16:1) → 2 H+ + phosphate + 1-phosphatidyl-1D-myo-inositol 3-phosphate (1-16:0, 2-16:1)  (cytoplasm)
   Genes: INP52 [YNL106C] or INP53 [YOR109W]
   Evidence: PMID 22345606
   Note: model.S(601,1858) curated (PR #222)

80. PI 3-P phosphatase (1-16:0, 2-16:1), cytoplasm, EC 3.1.3.-, 3.1.3.36, 3.1.3.64
   H2O + 1-phosphatidyl-1D-myo-inositol 3-phosphate (1-16:0, 2-16:1) → 2 H+ + phosphate + 1-phosphatidyl-1D-myo-inositol (1-16:0, 2-16:1)  (cytoplasm)
   Genes: YMR1 [YJR110W] or INP52 [YNL106C] or INP53 [YOR109W]
   Evidence: PMID 22345606
   Note: model.S(601,1794) curated (PR #222)

81. PI 3,5-P2 phosphatase (1-16:1, 2-16:1), cytoplasm, EC 3.1.3.-, 3.1.3.36
   H2O + 1-phosphatidyl-1D-myo-inositol 3,5-bisphosphate (1-16:1, 2-16:1) → 2 H+ + phosphate + 1-phosphatidyl-1D-myo-inositol 3-phosphate (1-16:1, 2-16:1)  (cytoplasm)
   Genes: INP52 [YNL106C] or INP53 [YOR109W]
   Evidence: PMID 22345606
   Note: model.S(601,1859) curated (PR #222)

82. PI 3-P phosphatase (1-16:1, 2-16:1), cytoplasm, EC 3.1.3.-, 3.1.3.36, 3.1.3.64
   H2O + 1-phosphatidyl-1D-myo-inositol 3-phosphate (1-16:1, 2-16:1) → 2 H+ + phosphate + 1-phosphatidyl-1D-myo-inositol (1-16:1, 2-16:1)  (cytoplasm)
   Genes: YMR1 [YJR110W] or INP52 [YNL106C] or INP53 [YOR109W]
   Evidence: PMID 22345606
   Note: model.S(601,1795) curated (PR #222)

83. PI 3,5-P2 phosphatase (1-18:0, 2-16:1), cytoplasm, EC 3.1.3.-, 3.1.3.36
   H2O + 1-phosphatidyl-1D-myo-inositol 3,5-bisphosphate (1-18:0, 2-16:1) → 2 H+ + phosphate + 1-phosphatidyl-1D-myo-inositol 3-phosphate (1-18:0, 2-16:1)  (cytoplasm)
   Genes: INP52 [YNL106C] or INP53 [YOR109W]
   Evidence: PMID 22345606
   Note: model.S(601,1860) curated (PR #222)

84. PI 3-P phosphatase (1-18:0, 2-16:1), cytoplasm, EC 3.1.3.-, 3.1.3.36, 3.1.3.64
   H2O + 1-phosphatidyl-1D-myo-inositol 3-phosphate (1-18:0, 2-16:1) → 2 H+ + phosphate + 1-phosphatidyl-1D-myo-inositol (1-18:0, 2-16:1)  (cytoplasm)
   Genes: YMR1 [YJR110W] or INP52 [YNL106C] or INP53 [YOR109W]
   Evidence: PMID 22345606
   Note: model.S(601,1796) curated (PR #222)

85. PI 3,5-P2 phosphatase (1-18:1, 2-16:1), cytoplasm, EC 3.1.3.-, 3.1.3.36
   H2O + 1-phosphatidyl-1D-myo-inositol 3,5-bisphosphate (1-18:1, 2-16:1) → 2 H+ + phosphate + 1-phosphatidyl-1D-myo-inositol 3-phosphate (1-18:1, 2-16:1)  (cytoplasm)
   Genes: INP52 [YNL106C] or INP53 [YOR109W]
   Evidence: PMID 22345606
   Note: model.S(601,1861) curated (PR #222)

86. PI 3-P phosphatase (1-18:1, 2-16:1), cytoplasm, EC 3.1.3.-, 3.1.3.36, 3.1.3.64
   H2O + 1-phosphatidyl-1D-myo-inositol 3-phosphate (1-18:1, 2-16:1) → 2 H+ + phosphate + 1-phosphatidyl-1D-myo-inositol (1-18:1, 2-16:1)  (cytoplasm)
   Genes: YMR1 [YJR110W] or INP52 [YNL106C] or INP53 [YOR109W]
   Evidence: PMID 22345606
   Note: model.S(601,1797) curated (PR #222)

87. PI 3,5-P2 phosphatase (1-16:0, 2-18:1), cytoplasm, EC 3.1.3.-, 3.1.3.36
   H2O + 1-phosphatidyl-1D-myo-inositol 3,5-bisphosphate (1-16:0, 2-18:1) → 2 H+ + phosphate + 1-phosphatidyl-1D-myo-inositol 3-phosphate (1-16:0, 2-18:1)  (cytoplasm)
   Genes: INP52 [YNL106C] or INP53 [YOR109W]
   Evidence: PMID 22345606
   Note: model.S(601,1862) curated (PR #222)

88. PI 3-P phosphatase (1-16:0, 2-18:1), cytoplasm, EC 3.1.3.-, 3.1.3.36, 3.1.3.64
   H2O + 1-phosphatidyl-1D-myo-inositol 3-phosphate (1-16:0, 2-18:1) → 2 H+ + phosphate + 1-phosphatidyl-1D-myo-inositol (1-16:0, 2-18:1)  (cytoplasm)
   Genes: YMR1 [YJR110W] or INP52 [YNL106C] or INP53 [YOR109W]
   Evidence: PMID 22345606
   Note: model.S(601,1798) curated (PR #222)

89. PI 3,5-P2 phosphatase (1-16:1, 2-18:1), cytoplasm, EC 3.1.3.-, 3.1.3.36
   H2O + 1-phosphatidyl-1D-myo-inositol 3,5-bisphosphate (1-16:1, 2-18:1) → 2 H+ + phosphate + 1-phosphatidyl-1D-myo-inositol 3-phosphate (1-16:1, 2-18:1)  (cytoplasm)
   Genes: INP52 [YNL106C] or INP53 [YOR109W]
   Evidence: PMID 22345606
   Note: model.S(601,1863) curated (PR #222)

90. PI 3-P phosphatase (1-16:1, 2-18:1), cytoplasm, EC 3.1.3.-, 3.1.3.36, 3.1.3.64
   H2O + 1-phosphatidyl-1D-myo-inositol 3-phosphate (1-16:1, 2-18:1) → 2 H+ + phosphate + 1-phosphatidyl-1D-myo-inositol (1-16:1, 2-18:1)  (cytoplasm)
   Genes: YMR1 [YJR110W] or INP52 [YNL106C] or INP53 [YOR109W]
   Evidence: PMID 22345606
   Note: model.S(601,1799) curated (PR #222)

91. PI 3,5-P2 phosphatase (1-18:0, 2-18:1), cytoplasm, EC 3.1.3.-, 3.1.3.36
   H2O + 1-phosphatidyl-1D-myo-inositol 3,5-bisphosphate (1-18:0, 2-18:1) → 2 H+ + phosphate + 1-phosphatidyl-1D-myo-inositol 3-phosphate (1-18:0, 2-18:1)  (cytoplasm)
   Genes: INP52 [YNL106C] or INP53 [YOR109W]
   Evidence: PMID 22345606
   Note: model.S(601,1864) curated (PR #222)

92. PI 3-P phosphatase (1-18:0, 2-18:1), cytoplasm, EC 3.1.3.-, 3.1.3.36, 3.1.3.64
   H2O + 1-phosphatidyl-1D-myo-inositol 3-phosphate (1-18:0, 2-18:1) → 2 H+ + phosphate + 1-phosphatidyl-1D-myo-inositol (1-18:0, 2-18:1)  (cytoplasm)
   Genes: YMR1 [YJR110W] or INP52 [YNL106C] or INP53 [YOR109W]
   Evidence: PMID 22345606
   Note: model.S(601,1800) curated (PR #222)

93. PI 3,5-P2 phosphatase (1-18:1, 2-18:1), cytoplasm, EC 3.1.3.-, 3.1.3.36
   H2O + 1-phosphatidyl-1D-myo-inositol 3,5-bisphosphate (1-18:1, 2-18:1) → 2 H+ + phosphate + 1-phosphatidyl-1D-myo-inositol 3-phosphate (1-18:1, 2-18:1)  (cytoplasm)
   Genes: INP52 [YNL106C] or INP53 [YOR109W]
   Evidence: PMID 22345606
   Note: model.S(601,1865) curated (PR #222)

94. PI 3-P phosphatase (1-18:1, 2-18:1), cytoplasm, EC 3.1.3.-, 3.1.3.36, 3.1.3.64
   H2O + 1-phosphatidyl-1D-myo-inositol 3-phosphate (1-18:1, 2-18:1) → 2 H+ + phosphate + 1-phosphatidyl-1D-myo-inositol (1-18:1, 2-18:1)  (cytoplasm)
   Genes: YMR1 [YJR110W] or INP52 [YNL106C] or INP53 [YOR109W]
   Evidence: PMID 22345606
   Note: model.S(601,1801) curated (PR #222)

95. PI 4,5-P2 phosphatase (1-16:0, 2-16:1), cell envelope, EC 3.1.3.-, 3.1.3.36
   1-phosphatidyl-1D-myo-inositol 4,5-bisphosphate (1-16:0, 2-16:1) + H2O → 2 H+ + 1-phosphatidyl-1D-myo-inositol 4-phosphate (1-16:0, 2-16:1) + phosphate  (cell envelope)
   Genes: INP51 [YIL002C] or INP52 [YNL106C] or INP53 [YOR109W]
   Evidence: PMID 22345606
   Note: model.S(600,1866) curated (PR #222)

96. PI 4,5-P2 phosphatase (1-16:1, 2-16:1), cell envelope, EC 3.1.3.-, 3.1.3.36
   1-phosphatidyl-1D-myo-inositol 4,5-bisphosphate (1-16:1, 2-16:1) + H2O → 2 H+ + 1-phosphatidyl-1D-myo-inositol 4-phosphate (1-16:1, 2-16:1) + phosphate  (cell envelope)
   Genes: INP51 [YIL002C] or INP52 [YNL106C] or INP53 [YOR109W]
   Evidence: PMID 22345606
   Note: model.S(600,1867) curated (PR #222)

97. PI 4,5-P2 phosphatase (1-18:0, 2-16:1), cell envelope, EC 3.1.3.-, 3.1.3.36
   1-phosphatidyl-1D-myo-inositol 4,5-bisphosphate (1-18:0, 2-16:1) + H2O → 2 H+ + 1-phosphatidyl-1D-myo-inositol 4-phosphate (1-18:0, 2-16:1) + phosphate  (cell envelope)
   Genes: INP51 [YIL002C] or INP52 [YNL106C] or INP53 [YOR109W]
   Evidence: PMID 22345606
   Note: model.S(600,1868) curated (PR #222)

98. PI 4,5-P2 phosphatase (1-18:1, 2-16:1), cell envelope, EC 3.1.3.-, 3.1.3.36
   1-phosphatidyl-1D-myo-inositol 4,5-bisphosphate (1-18:1, 2-16:1) + H2O → 2 H+ + 1-phosphatidyl-1D-myo-inositol 4-phosphate (1-18:1, 2-16:1) + phosphate  (cell envelope)
   Genes: INP51 [YIL002C] or INP52 [YNL106C] or INP53 [YOR109W]
   Evidence: PMID 22345606
   Note: model.S(600,1869) curated (PR #222)

99. PI 4,5-P2 phosphatase (1-16:0, 2-18:1), cell envelope, EC 3.1.3.-, 3.1.3.36
   1-phosphatidyl-1D-myo-inositol 4,5-bisphosphate (1-16:0, 2-18:1) + H2O → 2 H+ + 1-phosphatidyl-1D-myo-inositol 4-phosphate (1-16:0, 2-18:1) + phosphate  (cell envelope)
   Genes: INP51 [YIL002C] or INP52 [YNL106C] or INP53 [YOR109W]
   Evidence: PMID 22345606
   Note: model.S(600,1870) curated (PR #222)

100. PI 4,5-P2 phosphatase (1-16:1, 2-18:1), cell envelope, EC 3.1.3.-, 3.1.3.36
   1-phosphatidyl-1D-myo-inositol 4,5-bisphosphate (1-16:1, 2-18:1) + H2O → 2 H+ + 1-phosphatidyl-1D-myo-inositol 4-phosphate (1-16:1, 2-18:1) + phosphate  (cell envelope)
   Genes: INP51 [YIL002C] or INP52 [YNL106C] or INP53 [YOR109W]
   Evidence: PMID 22345606
   Note: model.S(600,1871) curated (PR #222)

101. PI 4,5-P2 phosphatase (1-18:0, 2-18:1), cell envelope, EC 3.1.3.-, 3.1.3.36
   1-phosphatidyl-1D-myo-inositol 4,5-bisphosphate (1-18:0, 2-18:1) + H2O → 2 H+ + 1-phosphatidyl-1D-myo-inositol 4-phosphate (1-18:0, 2-18:1) + phosphate  (cell envelope)
   Genes: INP51 [YIL002C] or INP52 [YNL106C] or INP53 [YOR109W]
   Evidence: PMID 22345606
   Note: model.S(600,1872) curated (PR #222)

102. PI 4,5-P2 phosphatase (1-18:1, 2-18:1), cell envelope, EC 3.1.3.-, 3.1.3.36
   1-phosphatidyl-1D-myo-inositol 4,5-bisphosphate (1-18:1, 2-18:1) + H2O → 2 H+ + 1-phosphatidyl-1D-myo-inositol 4-phosphate (1-18:1, 2-18:1) + phosphate  (cell envelope)
   Genes: INP51 [YIL002C] or INP52 [YNL106C] or INP53 [YOR109W]
   Evidence: PMID 22345606
   Note: model.S(600,1873) curated (PR #222)

103. PI 4,5-P2 phosphatase (1-16:0, 2-16:1), cytoplasm, EC 3.1.3.-, 3.1.3.36
   H2O + 1-phosphatidyl-1D-myo-inositol 4,5-bisphosphate (1-16:0, 2-16:1) → 2 H+ + phosphate + 1-phosphatidyl-1D-myo-inositol 4-phosphate (1-16:0, 2-16:1)  (cytoplasm)
   Genes: INP51 [YIL002C] or INP52 [YNL106C] or INP53 [YOR109W]
   Evidence: PMID 22345606
   Note: model.S(601,1874) curated (PR #222)

104. PI 4-P phosphatase (1-16:0, 2-16:1), cytoplasm, EC 3.1.3.-, 3.1.3.36
   H2O + 1-phosphatidyl-1D-myo-inositol 4-phosphate (1-16:0, 2-16:1) → 2 H+ + phosphate + 1-phosphatidyl-1D-myo-inositol (1-16:0, 2-16:1)  (cytoplasm)
   Genes: INP52 [YNL106C] or INP53 [YOR109W]
   Evidence: PMID 22345606
   Note: model.S(601,1826) curated (PR #222)

105. PI 4,5-P2 phosphatase (1-16:1, 2-16:1), cytoplasm, EC 3.1.3.-, 3.1.3.36
   H2O + 1-phosphatidyl-1D-myo-inositol 4,5-bisphosphate (1-16:1, 2-16:1) → 2 H+ + phosphate + 1-phosphatidyl-1D-myo-inositol 4-phosphate (1-16:1, 2-16:1)  (cytoplasm)
   Genes: INP51 [YIL002C] or INP52 [YNL106C] or INP53 [YOR109W]
   Evidence: PMID 22345606
   Note: model.S(601,1875) curated (PR #222)

106. PI 4-P phosphatase (1-16:1, 2-16:1), cytoplasm, EC 3.1.3.-, 3.1.3.36
   H2O + 1-phosphatidyl-1D-myo-inositol 4-phosphate (1-16:1, 2-16:1) → 2 H+ + phosphate + 1-phosphatidyl-1D-myo-inositol (1-16:1, 2-16:1)  (cytoplasm)
   Genes: INP52 [YNL106C] or INP53 [YOR109W]
   Evidence: PMID 22345606
   Note: model.S(601,1827) curated (PR #222)

107. PI 4,5-P2 phosphatase (1-18:0, 2-16:1), cytoplasm, EC 3.1.3.-, 3.1.3.36
   H2O + 1-phosphatidyl-1D-myo-inositol 4,5-bisphosphate (1-18:0, 2-16:1) → 2 H+ + phosphate + 1-phosphatidyl-1D-myo-inositol 4-phosphate (1-18:0, 2-16:1)  (cytoplasm)
   Genes: INP51 [YIL002C] or INP52 [YNL106C] or INP53 [YOR109W]
   Evidence: PMID 22345606
   Note: model.S(601,1876) curated (PR #222)

108. PI 4-P phosphatase (1-18:0, 2-16:1), cytoplasm, EC 3.1.3.-, 3.1.3.36
   H2O + 1-phosphatidyl-1D-myo-inositol 4-phosphate (1-18:0, 2-16:1) → 2 H+ + phosphate + 1-phosphatidyl-1D-myo-inositol (1-18:0, 2-16:1)  (cytoplasm)
   Genes: INP52 [YNL106C] or INP53 [YOR109W]
   Evidence: PMID 22345606
   Note: model.S(601,1828) curated (PR #222)

109. PI 4,5-P2 phosphatase (1-18:1, 2-16:1), cytoplasm, EC 3.1.3.-, 3.1.3.36
   H2O + 1-phosphatidyl-1D-myo-inositol 4,5-bisphosphate (1-18:1, 2-16:1) → 2 H+ + phosphate + 1-phosphatidyl-1D-myo-inositol 4-phosphate (1-18:1, 2-16:1)  (cytoplasm)
   Genes: INP51 [YIL002C] or INP52 [YNL106C] or INP53 [YOR109W]
   Evidence: PMID 22345606
   Note: model.S(601,1877) curated (PR #222)

110. PI 4-P phosphatase (1-18:1, 2-16:1), cytoplasm, EC 3.1.3.-, 3.1.3.36
   H2O + 1-phosphatidyl-1D-myo-inositol 4-phosphate (1-18:1, 2-16:1) → 2 H+ + phosphate + 1-phosphatidyl-1D-myo-inositol (1-18:1, 2-16:1)  (cytoplasm)
   Genes: INP52 [YNL106C] or INP53 [YOR109W]
   Evidence: PMID 22345606
   Note: model.S(601,1829) curated (PR #222)

111. PI 4,5-P2 phosphatase (1-16:0, 2-18:1), cytoplasm, EC 3.1.3.-, 3.1.3.36
   H2O + 1-phosphatidyl-1D-myo-inositol 4,5-bisphosphate (1-16:0, 2-18:1) → 2 H+ + phosphate + 1-phosphatidyl-1D-myo-inositol 4-phosphate (1-16:0, 2-18:1)  (cytoplasm)
   Genes: INP51 [YIL002C] or INP52 [YNL106C] or INP53 [YOR109W]
   Evidence: PMID 22345606
   Note: model.S(601,1878) curated (PR #222)

112. PI 4-P phosphatase (1-16:0, 2-18:1), cytoplasm, EC 3.1.3.-, 3.1.3.36
   H2O + 1-phosphatidyl-1D-myo-inositol 4-phosphate (1-16:0, 2-18:1) → 2 H+ + phosphate + 1-phosphatidyl-1D-myo-inositol (1-16:0, 2-18:1)  (cytoplasm)
   Genes: INP52 [YNL106C] or INP53 [YOR109W]
   Evidence: PMID 22345606
   Note: model.S(601,1830) curated (PR #222)

113. PI 4,5-P2 phosphatase (1-16:1, 2-18:1), cytoplasm, EC 3.1.3.-, 3.1.3.36
   H2O + 1-phosphatidyl-1D-myo-inositol 4,5-bisphosphate (1-16:1, 2-18:1) → 2 H+ + phosphate + 1-phosphatidyl-1D-myo-inositol 4-phosphate (1-16:1, 2-18:1)  (cytoplasm)
   Genes: INP51 [YIL002C] or INP52 [YNL106C] or INP53 [YOR109W]
   Evidence: PMID 22345606
   Note: model.S(601,1879) curated (PR #222)

114. PI 4-P phosphatase (1-16:1, 2-18:1), cytoplasm, EC 3.1.3.-, 3.1.3.36
   H2O + 1-phosphatidyl-1D-myo-inositol 4-phosphate (1-16:1, 2-18:1) → 2 H+ + phosphate + 1-phosphatidyl-1D-myo-inositol (1-16:1, 2-18:1)  (cytoplasm)
   Genes: INP52 [YNL106C] or INP53 [YOR109W]
   Evidence: PMID 22345606
   Note: model.S(601,1831) curated (PR #222)

115. PI 4,5-P2 phosphatase (1-18:0, 2-18:1), cytoplasm, EC 3.1.3.-, 3.1.3.36
   H2O + 1-phosphatidyl-1D-myo-inositol 4,5-bisphosphate (1-18:0, 2-18:1) → 2 H+ + phosphate + 1-phosphatidyl-1D-myo-inositol 4-phosphate (1-18:0, 2-18:1)  (cytoplasm)
   Genes: INP51 [YIL002C] or INP52 [YNL106C] or INP53 [YOR109W]
   Evidence: PMID 22345606
   Note: model.S(601,1880) curated (PR #222)

116. PI 4-P phosphatase (1-18:0, 2-18:1), cytoplasm, EC 3.1.3.-, 3.1.3.36
   H2O + 1-phosphatidyl-1D-myo-inositol 4-phosphate (1-18:0, 2-18:1) → 2 H+ + phosphate + 1-phosphatidyl-1D-myo-inositol (1-18:0, 2-18:1)  (cytoplasm)
   Genes: INP52 [YNL106C] or INP53 [YOR109W]
   Evidence: PMID 22345606
   Note: model.S(601,1832) curated (PR #222)

117. PI 4,5-P2 phosphatase (1-18:1, 2-18:1), cytoplasm, EC 3.1.3.-, 3.1.3.36
   H2O + 1-phosphatidyl-1D-myo-inositol 4,5-bisphosphate (1-18:1, 2-18:1) → 2 H+ + phosphate + 1-phosphatidyl-1D-myo-inositol 4-phosphate (1-18:1, 2-18:1)  (cytoplasm)
   Genes: INP51 [YIL002C] or INP52 [YNL106C] or INP53 [YOR109W]
   Evidence: PMID 22345606
   Note: model.S(601,1881) curated (PR #222)

118. PI 4-P phosphatase (1-18:1, 2-18:1), cytoplasm, EC 3.1.3.-, 3.1.3.36
   H2O + 1-phosphatidyl-1D-myo-inositol 4-phosphate (1-18:1, 2-18:1) → 2 H+ + phosphate + 1-phosphatidyl-1D-myo-inositol (1-18:1, 2-18:1)  (cytoplasm)
   Genes: INP52 [YNL106C] or INP53 [YOR109W]
   Evidence: PMID 22345606
   Note: model.S(601,1833) curated (PR #222)

119. PI 4,5-P2 phosphatase (1-16:0, 2-16:1), ER membrane, EC 3.1.3.36
   H2O + 1-phosphatidyl-1D-myo-inositol 4,5-bisphosphate (1-16:0, 2-16:1) → 2 H+ + phosphate + 1-phosphatidyl-1D-myo-inositol 4-phosphate (1-16:0, 2-16:1)  (endoplasmic reticulum membrane)
   Genes: INP54 [YOL065C]
   Evidence: PMID 22345606
   Note: model.S(1281,1882) curated (PR #222)

120. PI 4-P phosphatase (1-16:0, 2-16:1), ER membrane, EC 3.1.3.-
   H2O + 1-phosphatidyl-1D-myo-inositol 4-phosphate (1-16:0, 2-16:1) → 2 H+ + phosphate + 1-phosphatidyl-1D-myo-inositol (1-16:0, 2-16:1)  (endoplasmic reticulum membrane)
   Genes: SAC1 [YKL212W]
   Evidence: PMID 22345606
   Note: model.S(1281,1834) curated (PR #222)

121. PI 4,5-P2 phosphatase (1-16:1, 2-16:1), ER membrane, EC 3.1.3.36
   H2O + 1-phosphatidyl-1D-myo-inositol 4,5-bisphosphate (1-16:1, 2-16:1) → 2 H+ + phosphate + 1-phosphatidyl-1D-myo-inositol 4-phosphate (1-16:1, 2-16:1)  (endoplasmic reticulum membrane)
   Genes: INP54 [YOL065C]
   Evidence: PMID 22345606
   Note: model.S(1281,1883) curated (PR #222)

122. PI 4-P phosphatase (1-16:1, 2-16:1), ER membrane, EC 3.1.3.-
   H2O + 1-phosphatidyl-1D-myo-inositol 4-phosphate (1-16:1, 2-16:1) → 2 H+ + phosphate + 1-phosphatidyl-1D-myo-inositol (1-16:1, 2-16:1)  (endoplasmic reticulum membrane)
   Genes: SAC1 [YKL212W]
   Evidence: PMID 22345606
   Note: model.S(1281,1835) curated (PR #222)

123. PI 4,5-P2 phosphatase (1-18:0, 2-16:1), ER membrane, EC 3.1.3.36
   H2O + 1-phosphatidyl-1D-myo-inositol 4,5-bisphosphate (1-18:0, 2-16:1) → 2 H+ + phosphate + 1-phosphatidyl-1D-myo-inositol 4-phosphate (1-18:0, 2-16:1)  (endoplasmic reticulum membrane)
   Genes: INP54 [YOL065C]
   Evidence: PMID 22345606
   Note: model.S(1281,1884) curated (PR #222)

124. PI 4-P phosphatase (1-18:0, 2-16:1), ER membrane, EC 3.1.3.-
   H2O + 1-phosphatidyl-1D-myo-inositol 4-phosphate (1-18:0, 2-16:1) → 2 H+ + phosphate + 1-phosphatidyl-1D-myo-inositol (1-18:0, 2-16:1)  (endoplasmic reticulum membrane)
   Genes: SAC1 [YKL212W]
   Evidence: PMID 22345606
   Note: model.S(1281,1836) curated (PR #222)

125. PI 4,5-P2 phosphatase (1-18:1, 2-16:1), ER membrane, EC 3.1.3.36
   H2O + 1-phosphatidyl-1D-myo-inositol 4,5-bisphosphate (1-18:1, 2-16:1) → 2 H+ + phosphate + 1-phosphatidyl-1D-myo-inositol 4-phosphate (1-18:1, 2-16:1)  (endoplasmic reticulum membrane)
   Genes: INP54 [YOL065C]
   Evidence: PMID 22345606
   Note: model.S(1281,1885) curated (PR #222)

126. PI 4-P phosphatase (1-18:1, 2-16:1), ER membrane, EC 3.1.3.-
   H2O + 1-phosphatidyl-1D-myo-inositol 4-phosphate (1-18:1, 2-16:1) → 2 H+ + phosphate + 1-phosphatidyl-1D-myo-inositol (1-18:1, 2-16:1)  (endoplasmic reticulum membrane)
   Genes: SAC1 [YKL212W]
   Evidence: PMID 22345606
   Note: model.S(1281,1837) curated (PR #222)

127. PI 4,5-P2 phosphatase (1-16:0, 2-18:1), ER membrane, EC 3.1.3.36
   H2O + 1-phosphatidyl-1D-myo-inositol 4,5-bisphosphate (1-16:0, 2-18:1) → 2 H+ + phosphate + 1-phosphatidyl-1D-myo-inositol 4-phosphate (1-16:0, 2-18:1)  (endoplasmic reticulum membrane)
   Genes: INP54 [YOL065C]
   Evidence: PMID 22345606
   Note: model.S(1281,1886) curated (PR #222)

128. PI 4-P phosphatase (1-16:0, 2-18:1), ER membrane, EC 3.1.3.-
   H2O + 1-phosphatidyl-1D-myo-inositol 4-phosphate (1-16:0, 2-18:1) → 2 H+ + phosphate + 1-phosphatidyl-1D-myo-inositol (1-16:0, 2-18:1)  (endoplasmic reticulum membrane)
   Genes: SAC1 [YKL212W]
   Evidence: PMID 22345606
   Note: model.S(1281,1838) curated (PR #222)

129. PI 4,5-P2 phosphatase (1-16:1, 2-18:1), ER membrane, EC 3.1.3.36
   H2O + 1-phosphatidyl-1D-myo-inositol 4,5-bisphosphate (1-16:1, 2-18:1) → 2 H+ + phosphate + 1-phosphatidyl-1D-myo-inositol 4-phosphate (1-16:1, 2-18:1)  (endoplasmic reticulum membrane)
   Genes: INP54 [YOL065C]
   Evidence: PMID 22345606
   Note: model.S(1281,1887) curated (PR #222)

130. PI 4-P phosphatase (1-16:1, 2-18:1), ER membrane, EC 3.1.3.-
   H2O + 1-phosphatidyl-1D-myo-inositol 4-phosphate (1-16:1, 2-18:1) → 2 H+ + phosphate + 1-phosphatidyl-1D-myo-inositol (1-16:1, 2-18:1)  (endoplasmic reticulum membrane)
   Genes: SAC1 [YKL212W]
   Evidence: PMID 22345606
   Note: model.S(1281,1839) curated (PR #222)

131. PI 4,5-P2 phosphatase (1-18:0, 2-18:1), ER membrane, EC 3.1.3.36
   H2O + 1-phosphatidyl-1D-myo-inositol 4,5-bisphosphate (1-18:0, 2-18:1) → 2 H+ + phosphate + 1-phosphatidyl-1D-myo-inositol 4-phosphate (1-18:0, 2-18:1)  (endoplasmic reticulum membrane)
   Genes: INP54 [YOL065C]
   Evidence: PMID 22345606
   Note: model.S(1281,1888) curated (PR #222)

132. PI 4-P phosphatase (1-18:0, 2-18:1), ER membrane, EC 3.1.3.-
   H2O + 1-phosphatidyl-1D-myo-inositol 4-phosphate (1-18:0, 2-18:1) → 2 H+ + phosphate + 1-phosphatidyl-1D-myo-inositol (1-18:0, 2-18:1)  (endoplasmic reticulum membrane)
   Genes: SAC1 [YKL212W]
   Evidence: PMID 22345606
   Note: model.S(1281,1840) curated (PR #222)

133. PI 4,5-P2 phosphatase (1-18:1, 2-18:1), ER membrane, EC 3.1.3.36
   H2O + 1-phosphatidyl-1D-myo-inositol 4,5-bisphosphate (1-18:1, 2-18:1) → 2 H+ + phosphate + 1-phosphatidyl-1D-myo-inositol 4-phosphate (1-18:1, 2-18:1)  (endoplasmic reticulum membrane)
   Genes: INP54 [YOL065C]
   Evidence: PMID 22345606
   Note: model.S(1281,1889) curated (PR #222)

134. PI 4-P phosphatase (1-18:1, 2-18:1), ER membrane, EC 3.1.3.-
   H2O + 1-phosphatidyl-1D-myo-inositol 4-phosphate (1-18:1, 2-18:1) → 2 H+ + phosphate + 1-phosphatidyl-1D-myo-inositol (1-18:1, 2-18:1)  (endoplasmic reticulum membrane)
   Genes: SAC1 [YKL212W]
   Evidence: PMID 22345606
   Note: model.S(1281,1841) curated (PR #222)